ec042 (PaulineGHG/aucomana): heme b biosynthesis V (aerobic)
Organism: an organism or community that the file does not name
3 reactions and 6 genes.

reaction | equation | compartment | EC | gene rule | PMID
ferrochelatase | protoheme + 2 H+ ⇌ protoporphyrin IX + Fe2+ | cytosol | - | EC042_0513 | -
uroporphyrinogen decarboxylase | uroporphyrinogen-III + 4 H+ → coproporphyrinogen III + 4 CO2 | cytosol | - | EC042_4364 | -
putative oxygen independent coproporphyrinogen III oxidase | coproporphyrinogen III + 2 H+ + dioxygen → protoporphyrinogen IX + 2 CO2 + 2 H2O | cytosol | - | (EC042_4240) or (EC042_2644) or (EC042_3797) or (EC042_3162) | -

Genes: EC042_0513, EC042_4240, EC042_2644, EC042_3797, EC042_3162, EC042_4364